Pathway: Carbon metabolism - Aeromicrobium senzhongii
KEGG pathway asez01200
Organism: Aeromicrobium senzhongii (Prokaryotes > Bacteria > Actinomycetota > Aeromicrobium)
Projected from a reference pathway through KEGG orthologs, so not all of it need apply to this organism.
Class: Pathway map

Carbon metabolism is the most basic aspect of life. This map presents an overall view of central carbon metabolism, where the number of carbons is shown for each compound denoted by a circle, excluding a cofactor (CoA, CoM, THF, or THMPT) that is replaced by an asterisk. The map contains carbon utilization pathways of glycolysis (map00010), pentose phosphate pathway (map00030), and citrate cycle (map00020), and six known carbon fixation pathways (map00710 and map00720) as well as some pathways of methane metabolism (map00680). The six carbon fixation pathways are: (1) reductive pentose phosphate cycle (Calvin cycle) in plants and cyanobacteria that perform oxygenic photosynthesis, (2) reductive citrate cycle in photosynthetic green sulfur bacteria and some chemolithoautotrophs, (3) 3-hydroxypropionate bi-cycle in photosynthetic green nonsulfur bacteria, two variants of 4-hydroxybutyrate pathways in Crenarchaeota called (4) hydroxypropionate-hydroxybutyrate cycle and (5) dicarboxylate-hydroxybutyrate cycle, and (6) reductive acetyl-CoA pathway in methanogenic bacteria.

Pentose phosphate pathway (Pentose phosphate cycle) (module M00004, complete in this genome)
1. beta-D-Glucose 6-phosphate => D-Glucono-1,5-lactone 6-phosphate. beta-D-Glucose 6-phosphate + NADP+ <=> D-Glucono-1,5-lactone 6-phosphate + NADPH + H+ (R02736, EC 1.1.1.363, 1.1.1.49). Catalysed by glucose-6-phosphate 1-dehydrogenase: H9L21_08615. Alternatively: beta-D-Glucose 6-phosphate + NAD+ <=> D-Glucono-1,5-lactone 6-phosphate + NADH + H+ (R10907, EC 1.1.1.363). Catalysed by glucose-6-phosphate 1-dehydrogenase: H9L21_08615.
2. D-Glucono-1,5-lactone 6-phosphate => 6-Phospho-D-gluconate. D-Glucono-1,5-lactone 6-phosphate + H2O <=> 6-Phospho-D-gluconate (R02035, EC 3.1.1.31). Catalysed by 6-phosphogluconolactonase: pgl (H9L21_08625).
3. 6-Phospho-D-gluconate => D-Ribulose 5-phosphate. 6-Phospho-D-gluconate + NADP+ <=> D-Ribulose 5-phosphate + CO2 + NADPH + H+ (R01528, EC 1.1.1.44). Catalysed by 6-phosphogluconate dehydrogenase: gnd (H9L21_00015). Alternatively: 6-Phospho-D-gluconate + NAD+ <=> D-Ribulose 5-phosphate + CO2 + NADH + H+ (R10221, EC 1.1.1.343). Catalysed by 6-phosphogluconate dehydrogenase: gnd.
4. D-Ribulose 5-phosphate <=> D-Xylulose 5-phosphate (R01529, EC 5.1.3.1). Catalysed by ribulose-phosphate 3-epimerase: rpe (H9L21_07125).
5. From the product of step 3: D-Ribulose 5-phosphate <=> D-Ribose 5-phosphate. D-Ribose 5-phosphate <=> D-Ribulose 5-phosphate (R01056, EC 5.3.1.6). Catalysed by ribose 5-phosphate isomerase B: H9L21_03570.
6. D-Ribose 5-phosphate + D-Xylulose 5-phosphate <=> Sedoheptulose 7-phosphate + D-Glyceraldehyde 3-phosphate. Sedoheptulose 7-phosphate + D-Glyceraldehyde 3-phosphate <=> D-Ribose 5-phosphate + D-Xylulose 5-phosphate (R01641, EC 2.2.1.1). Catalysed by transketolase: H9L21_08600, tkt (H9L21_12645).
7. Sedoheptulose 7-phosphate + D-Glyceraldehyde 3-phosphate <=> D-Erythrose 4-phosphate + D-Fructose 6-phosphate (R08575, EC 2.2.1.2). Catalysed by transaldolase: tal (H9L21_08605).
8. D-Erythrose 4-phosphate + D-Xylulose 5-phosphate <=> D-Fructose 6-phosphate + D-Glyceraldehyde 3-phosphate. D-Fructose 6-phosphate + D-Glyceraldehyde 3-phosphate <=> D-Erythrose 4-phosphate + D-Xylulose 5-phosphate (R01067, EC 2.2.1.1). Catalysed by transketolase: H9L21_08600, tkt.
9. D-Fructose 6-phosphate <=> alpha-D-Glucose 6-phosphate. alpha-D-Glucose 6-phosphate <=> D-Fructose 6-phosphate (R13199, EC 5.3.1.9). Catalysed by glucose-6-phosphate isomerase: H9L21_08610.
10. alpha-D-Glucose 6-phosphate <=> beta-D-Glucose 6-phosphate (R02739, EC 5.3.1.9). Catalysed by glucose-6-phosphate isomerase: H9L21_08610.

Glycolysis (Embden-Meyerhof pathway), glucose => pyruvate (module M00001, complete in this genome)
1. alpha-D-Glucose => alpha-D-Glucose 6-phosphate. ATP + alpha-D-Glucose <=> ADP + alpha-D-Glucose 6-phosphate (R01786, EC 2.7.1.2). Catalysed by glucokinase: H9L21_05915. Alternatively: Polyphosphate + alpha-D-Glucose <=> Polyphosphate + alpha-D-Glucose 6-phosphate (R02189, EC 2.7.1.63). Catalysed by polyphosphate glucokinase: H9L21_15205.
2. alpha-D-Glucose 6-phosphate <=> D-Fructose 6-phosphate. Reaction R13199 (H9L21_08610), as in step 9 of module M00004.
3. D-Fructose 6-phosphate => D-Fructose 1,6-bisphosphate. ATP + D-Fructose 6-phosphate <=> ADP + D-Fructose 1,6-bisphosphate (R00756, EC 2.7.1.11). Catalysed by 6-phosphofructokinase 1: H9L21_14440.
4. D-Fructose 1,6-bisphosphate <=> Glycerone phosphate + D-Glyceraldehyde 3-phosphate (R01068, EC 4.1.2.13). Catalysed by fructose-bisphosphate aldolase, class II: fbaA (H9L21_01110).
5. Glycerone phosphate <=> D-Glyceraldehyde 3-phosphate. D-Glyceraldehyde 3-phosphate <=> Glycerone phosphate (R01015, EC 5.3.1.1). Catalysed by triosephosphate isomerase (TIM): H9L21_08640.
6. D-Glyceraldehyde 3-phosphate <=> 3-Phospho-D-glyceroyl phosphate. D-Glyceraldehyde 3-phosphate + Orthophosphate + NAD+ <=> 3-Phospho-D-glyceroyl phosphate + NADH + H+ (R01061, EC 1.2.1.12). Catalysed by glyceraldehyde 3-phosphate dehydrogenase (phosphorylating): gap (H9L21_08650).
7. 3-Phospho-D-glyceroyl phosphate <=> 3-Phospho-D-glycerate. ATP + 3-Phospho-D-glycerate <=> ADP + 3-Phospho-D-glyceroyl phosphate (R01512, EC 2.7.2.3). Catalysed by phosphoglycerate kinase: H9L21_08645.
8. 3-Phospho-D-glycerate <=> 2-Phospho-D-glycerate. 2-Phospho-D-glycerate <=> 3-Phospho-D-glycerate (R01518, EC 5.4.2.11). Catalysed by 2,3-bisphosphoglycerate-dependent phosphoglycerate mutase: H9L21_13355.
9. 2-Phospho-D-glycerate <=> Phosphoenolpyruvate. 2-Phospho-D-glycerate <=> Phosphoenolpyruvate + H2O (R00658, EC 4.2.1.11). Catalysed by enolase 1/2/3: eno (H9L21_03370).
10. Phosphoenolpyruvate => Pyruvate. ATP + Pyruvate <=> ADP + Phosphoenolpyruvate (R00200, EC 2.7.1.40). Catalysed by pyruvate kinase: pyk (H9L21_09180).

Citrate cycle (TCA cycle, Krebs cycle) (module M00009, complete in this genome)
1. Acetyl-CoA + Oxaloacetate <=> Citrate. Citrate + CoA <=> Acetyl-CoA + H2O + Oxaloacetate (R00351, EC 2.3.3.1). Catalysed by citrate synthase: H9L21_02920, H9L21_13030.
2. Citrate => Isocitrate. Citrate <=> cis-Aconitate + H2O (R01325, EC 4.2.1.3). Catalysed by aconitate hydratase: acnA (H9L21_08755). Then: Isocitrate <=> cis-Aconitate + H2O (R01900, EC 4.2.1.3). Catalysed by aconitate hydratase: acnA. Alternatively: Citrate <=> Isocitrate (R01324, EC 4.2.1.3). Catalysed by aconitate hydratase: acnA.
3. Isocitrate => 2-Oxoglutarate. Isocitrate + NADP+ <=> Oxalosuccinate + NADPH + H+ (R01899, EC 1.1.1.42). Catalysed by isocitrate dehydrogenase: H9L21_12805. Then: Oxalosuccinate <=> 2-Oxoglutarate + CO2 (R00268, EC 1.1.1.42). Catalysed by isocitrate dehydrogenase: H9L21_12805. Alternatively: Isocitrate + NADP+ <=> 2-Oxoglutarate + CO2 + NADPH + H+ (R00267, EC 1.1.1.42). Catalysed by isocitrate dehydrogenase: H9L21_12805.
4. 2-Oxoglutarate + Enzyme N6-(lipoyl)lysine => [Dihydrolipoyllysine-residue succinyltransferase] S-succinyldihydrolipoyllysine. 2-Oxoglutarate + Thiamin diphosphate <=> 3-Carboxy-1-hydroxypropyl-ThPP + CO2 (R00621, EC 1.2.4.2). Catalysed by multifunctional 2-oxoglutarate metabolism enzyme: H9L21_10605. Then: 3-Carboxy-1-hydroxypropyl-ThPP + Enzyme N6-(lipoyl)lysine <=> [Dihydrolipoyllysine-residue succinyltransferase] S-succinyldihydrolipoyllysine + Thiamin diphosphate (R03316, EC 1.2.4.2). Catalysed by multifunctional 2-oxoglutarate metabolism enzyme: H9L21_10605. Alternatively: 2-Oxoglutarate + Enzyme N6-(lipoyl)lysine <=> [Dihydrolipoyllysine-residue succinyltransferase] S-succinyldihydrolipoyllysine + CO2 (R01700, EC 1.2.4.2). Catalysed by multifunctional 2-oxoglutarate metabolism enzyme: H9L21_10605.
5. [Dihydrolipoyllysine-residue succinyltransferase] S-succinyldihydrolipoyllysine => Succinyl-CoA + Enzyme N6-(dihydrolipoyl)lysine. Succinyl-CoA + Enzyme N6-(dihydrolipoyl)lysine <=> CoA + [Dihydrolipoyllysine-residue succinyltransferase] S-succinyldihydrolipoyllysine (R02570, EC 2.3.1.61). Catalysed by multifunctional 2-oxoglutarate metabolism enzyme: H9L21_10605.
6. Enzyme N6-(dihydrolipoyl)lysine => Enzyme N6-(lipoyl)lysine. Enzyme N6-(dihydrolipoyl)lysine + NAD+ <=> Enzyme N6-(lipoyl)lysine + NADH + H+ (R07618, EC 1.8.1.4). Catalysed by dihydrolipoyl dehydrogenase: lpdA (H9L21_05735).
7. Succinyl-CoA <=> Succinate. ATP + Succinate + CoA <=> ADP + Orthophosphate + Succinyl-CoA (R00405, EC 6.2.1.5). Catalysed by succinyl-CoA synthetase alpha subunit: sucD (H9L21_12895); succinyl-CoA synthetase beta subunit: sucC (H9L21_12890). Alternatively: Succinyl-CoA + Acetate <=> Acetyl-CoA + Succinate (R10343, EC 2.8.3.18). Catalysed by succinyl-CoA:acetate CoA-transferase: H9L21_06395.
8. Succinate <=> Fumarate. Quinone + Succinate <=> Hydroquinone + Fumarate (R02164, EC 1.3.5.1). Catalysed by succinate dehydrogenase flavoprotein subunit: H9L21_12750; succinate dehydrogenase iron-sulfur subunit: H9L21_12745; succinate dehydrogenase cytochrome b subunit: H9L21_12755.
9. Fumarate <=> (S)-Malate. (S)-Malate <=> Fumarate + H2O (R01082, EC 4.2.1.2). Catalysed by fumarate hydratase, class II: H9L21_03750.
10. (S)-Malate <=> Oxaloacetate. (S)-Malate + NAD+ <=> Oxaloacetate + NADH + H+ (R00342, EC 1.1.1.37). Catalysed by malate dehydrogenase: H9L21_12935.

Glycine cleavage system (module M00621, complete in this genome)
1. Glycine + Lipoylprotein <=> [Protein]-S8-aminomethyldihydrolipoyllysine + CO2 (R03425, EC 1.4.4.2). Catalysed by glycine cleavage system P protein (glycine dehydrogenase): gcvP (H9L21_07845).
2. [Protein]-S8-aminomethyldihydrolipoyllysine + Tetrahydrofolate <=> Dihydrolipoylprotein + 5,10-Methylenetetrahydrofolate + Ammonia (R04125, EC 2.1.2.10). Catalysed by glycine cleavage system T protein (aminomethyltransferase): gcvT (H9L21_05755).
3. Dihydrolipoylprotein => Lipoylprotein. Dihydrolipoylprotein + NAD+ <=> Lipoylprotein + NADH + H+ (R03815, EC 1.8.1.4). Catalysed by dihydrolipoyl dehydrogenase: lpdA.
4. From the substrate of step 2: Glycine + Tetrahydrofolate => Ammonia + 5,10-Methylenetetrahydrofolate. Glycine + Tetrahydrofolate + NAD+ <=> 5,10-Methylenetetrahydrofolate + Ammonia + CO2 + NADH + H+ (R01221, EC 1.4.1.27). Catalysed by glycine cleavage system P protein (glycine dehydrogenase): gcvP; dihydrolipoyl dehydrogenase: lpdA; glycine cleavage system T protein (aminomethyltransferase): gcvT; glycine cleavage system H protein: gcvH (H9L21_07820).

Serine biosynthesis, glycerate-3P => serine (module M00020, complete in this genome)
1. 3-Phospho-D-glycerate => 3-Phosphonooxypyruvate. 3-Phospho-D-glycerate + NAD+ <=> 3-Phosphonooxypyruvate + NADH + H+ (R01513, EC 1.1.1.95). Catalysed by D-3-phosphoglycerate dehydrogenase / 2-oxoglutarate reductase: H9L21_00055, serA (H9L21_14875).
2. 3-Phosphonooxypyruvate => O-Phospho-L-serine. O-Phospho-L-serine + 2-Oxoglutarate <=> 3-Phosphonooxypyruvate + L-Glutamate (R04173, EC 2.6.1.52). Catalysed by phosphoserine aminotransferase: H9L21_13075.
3. O-Phospho-L-serine => L-Serine. O-Phospho-L-serine + H2O <=> L-Serine + Orthophosphate (R00582, EC 3.1.3.3). Catalysed by phosphoserine phosphatase: serB (H9L21_08475).

Propanoyl-CoA metabolism, propanoyl-CoA => succinyl-CoA (module M00741, complete in this genome)
1. Propanoyl-CoA => (S)-Methylmalonyl-CoA. ATP + Propanoyl-CoA + HCO3- <=> ADP + Orthophosphate + (S)-Methylmalonyl-CoA (R01859, EC 6.4.1.3). Catalysed by acetyl-CoA/propionyl-CoA/long-chain acyl-CoA carboxylase, biotin carboxylase, biotin carboxyl carrier protein: H9L21_12575; acetyl-CoA/propionyl-CoA carboxylase carboxyl transferase subunit: H9L21_12315; propionyl-CoA/long-chain acyl-CoA carboxylase carboxyl transferase subunit: H9L21_12530; acyl-CoA carboxylase epsilon subunit: H9L21_12535.
2. (S)-Methylmalonyl-CoA => (R)-Methylmalonyl-CoA. (R)-Methylmalonyl-CoA <=> (S)-Methylmalonyl-CoA (R02765, EC 5.1.99.1). Catalysed by methylmalonyl-CoA/ethylmalonyl-CoA epimerase: mce (H9L21_10345).
3. (R)-Methylmalonyl-CoA <=> Succinyl-CoA (R00833, EC 5.4.99.2). Catalysed by methylmalonyl-CoA mutase: scpA (H9L21_13065), H9L21_13070.

3-Hydroxypropionate bi-cycle (module M00376, partly present)
1. Acetyl-CoA => Malonyl-CoA. ATP + Acetyl-CoA + HCO3- <=> ADP + Orthophosphate + Malonyl-CoA (R00742, EC 6.4.1.2). Catalysed by acetyl-CoA carboxylase, biotin carboxylase subunit: H9L21_02745; acetyl-CoA carboxylase biotin carboxyl carrier protein: H9L21_02705, H9L21_12310; acetyl-CoA/propionyl-CoA/long-chain acyl-CoA carboxylase, biotin carboxylase, biotin carboxyl carrier protein: H9L21_12575; acetyl-CoA/propionyl-CoA carboxylase carboxyl transferase subunit: H9L21_12315.
2. Malonyl-CoA => 3-Oxopropanoate. Reaction R00740. No gene is listed for this step.
3. 3-Oxopropanoate => 3-Hydroxypropanoate. Reaction R09289. No gene is listed for this step.
4. 3-Hydroxypropanoate => 3-Hydroxypropionyl-CoA. Reaction R09286. No gene is listed for this step.
5. 3-Hydroxypropionyl-CoA => Propenoyl-CoA. 3-Hydroxypropionyl-CoA <=> Propenoyl-CoA + H2O (R03045, EC 4.2.1.17). Catalysed by 3-hydroxyacyl-CoA dehydrogenase / enoyl-CoA hydratase / 3-hydroxybutyryl-CoA epimerase: H9L21_14665.
6. Propenoyl-CoA => Propanoyl-CoA. Reaction R00919. No gene is listed for this step.
7. Propanoyl-CoA => (S)-Methylmalonyl-CoA. Reaction R01859 (H9L21_12575, H9L21_12315, H9L21_12530, H9L21_12535), as in step 1 of module M00741.
8. (S)-Methylmalonyl-CoA => (R)-Methylmalonyl-CoA. Reaction R02765 (mce), as in step 2 of module M00741.
9. (R)-Methylmalonyl-CoA => Succinyl-CoA. Reaction R00833 (scpA, H9L21_13070), as in step 3 of module M00741.
10. Succinyl-CoA <=> Succinate. Reaction R00406. No gene is listed for this step.
11. Succinate <=> Fumarate. Reaction R02164 (H9L21_12750, H9L21_12745, H9L21_12755), as in step 8 of module M00009.
12. Fumarate <=> (S)-Malate. Reaction R01082 (H9L21_03750), as in step 9 of module M00009.
13. (S)-Malate <=> L-Malyl-CoA. Reaction R00406. No gene is listed for this step.
14. L-Malyl-CoA <=> Acetyl-CoA + Glyoxylate (R00473, EC 4.1.3.24). Catalysed by malyl-CoA/(S)-citramalyl-CoA lyase: H9L21_04165.
15. From the product of step 6: Propanoyl-CoA <=> L-erythro-3-Methylmalyl-CoA. Propanoyl-CoA + Glyoxylate <=> L-erythro-3-Methylmalyl-CoA (R00934, EC 4.1.3.24). Catalysed by malyl-CoA/(S)-citramalyl-CoA lyase: H9L21_04165.
16. L-erythro-3-Methylmalyl-CoA <=> 2-Methylfumaryl-CoA. L-erythro-3-Methylmalyl-CoA <=> 2-Methylfumaryl-CoA + H2O (R05076, EC 4.2.1.148). Catalysed by 2-methylfumaryl-CoA hydratase: H9L21_11640.
17. 2-Methylfumaryl-CoA <=> 3-Methylfumaryl-CoA (R09283, EC 5.4.1.3). Catalysed by 2-methylfumaryl-CoA isomerase: H9L21_11795.
18. 3-Methylfumaryl-CoA => (3S)-Citramalyl-CoA. Reaction R09282. No gene is listed for this step.
19. (3S)-Citramalyl-CoA <=> Acetyl-CoA + Pyruvate (R00237, EC 4.1.3.25). Catalysed by malyl-CoA/(S)-citramalyl-CoA lyase: H9L21_04165.

Reductive pentose phosphate cycle (Calvin cycle) (module M00165, partly present)
1. CO2 + D-Ribulose 1,5-bisphosphate => 3-Phospho-D-glycerate. Reaction R00024. No gene is listed for this step.
2. 3-Phospho-D-glycerate <=> 3-Phospho-D-glyceroyl phosphate. Reaction R01512 (H9L21_08645), as in step 7 of module M00001.
3. 3-Phospho-D-glyceroyl phosphate <=> D-Glyceraldehyde 3-phosphate. Reaction R01061 (gap), as in step 6 of module M00001.
4. D-Glyceraldehyde 3-phosphate <=> Glycerone phosphate. Reaction R01015 (H9L21_08640), as in step 5 of module M00001.
5. D-Glyceraldehyde 3-phosphate + Glycerone phosphate <=> D-Fructose 1,6-bisphosphate. Reaction R01068 (fbaA), as in step 4 of module M00001.
6. D-Fructose 1,6-bisphosphate => D-Fructose 6-phosphate. D-Fructose 1,6-bisphosphate + H2O <=> D-Fructose 6-phosphate + Orthophosphate (R00762, EC 3.1.3.11). Catalysed by fructose-1,6-bisphosphatase II: glpX (H9L21_03760).
7. D-Fructose 6-phosphate + D-Glyceraldehyde 3-phosphate <=> D-Erythrose 4-phosphate + D-Xylulose 5-phosphate. Reaction R01067 (H9L21_08600, tkt), as in step 8 of module M00004.
8. D-Erythrose 4-phosphate + Glycerone phosphate => Sedoheptulose 1,7-bisphosphate. Sedoheptulose 1,7-bisphosphate <=> Glycerone phosphate + D-Erythrose 4-phosphate (R01829, EC 4.1.2.13). Catalysed by fructose-bisphosphate aldolase, class II: fbaA.
9. From the product of step 7: D-Erythrose 4-phosphate + D-Fructose 6-phosphate <=> Sedoheptulose 7-phosphate + D-Glyceraldehyde 3-phosphate. Reaction R08575 (tal), as in step 7 of module M00004.
10. From the product of step 8: Sedoheptulose 1,7-bisphosphate => Sedoheptulose 7-phosphate. Reaction R01845. No gene is listed for this step.
11. Sedoheptulose 7-phosphate + D-Glyceraldehyde 3-phosphate <=> D-Ribose 5-phosphate + D-Xylulose 5-phosphate. Reaction R01641 (H9L21_08600, tkt), as in step 6 of module M00004.
12. D-Ribose 5-phosphate <=> D-Ribulose 5-phosphate. Reaction R01056 (H9L21_03570), as in step 5 of module M00004.
13. From the product of step 11: D-Xylulose 5-phosphate <=> D-Ribulose 5-phosphate. Reaction R01529 (rpe), as in step 4 of module M00004.
14. D-Ribulose 5-phosphate => D-Ribulose 1,5-bisphosphate. Reaction R01523. No gene is listed for this step.

Ethylmalonyl pathway (module M00373, partly present)
1. Acetyl-CoA <=> Acetoacetyl-CoA. 2 Acetyl-CoA <=> CoA + Acetoacetyl-CoA (R00238, EC 2.3.1.9). Catalysed by acetyl-CoA C-acetyltransferase: H9L21_02625, H9L21_02780, H9L21_02790, H9L21_08720, H9L21_10335, H9L21_11715, H9L21_12355, H9L21_14670.
2. Acetoacetyl-CoA <=> (R)-3-Hydroxybutanoyl-CoA. Reaction R01977. No gene is listed for this step.
3. (R)-3-Hydroxybutanoyl-CoA <=> Crotonoyl-CoA. Reaction R03027. No gene is listed for this step.
4. Crotonoyl-CoA => (2S)-Ethylmalonyl-CoA. Reaction R09291. No gene is listed for this step.
5. (2S)-Ethylmalonyl-CoA <=> (2R)-Ethylmalonyl-CoA (R09979, EC 5.1.99.1). Catalysed by methylmalonyl-CoA/ethylmalonyl-CoA epimerase: mce.
6. (2R)-Ethylmalonyl-CoA <=> (2S)-Methylsuccinyl-CoA (R09292, EC 5.4.99.63). Catalysed by ethylmalonyl-CoA mutase: H9L21_10400.
7. (2S)-Methylsuccinyl-CoA => 2-Methylfumaryl-CoA. Reaction R09293. No gene is listed for this step.
8. 2-Methylfumaryl-CoA <=> L-erythro-3-Methylmalyl-CoA. Reaction R05076 (H9L21_11640), as in step 16 of module M00376.
9. L-erythro-3-Methylmalyl-CoA <=> Propanoyl-CoA + Glyoxylate. Reaction R00934 (H9L21_04165), as in step 15 of module M00376.
10. Glyoxylate <=> L-Malyl-CoA. Reaction R00473 (H9L21_04165), as in step 14 of module M00376.
11. L-Malyl-CoA => (S)-Malate. Reaction R10612. No gene is listed for this step.
12. From the product of step 9: Propanoyl-CoA => (S)-Methylmalonyl-CoA. Reaction R01859 (H9L21_12575, H9L21_12315, H9L21_12530, H9L21_12535), as in step 1 of module M00741.
13. (S)-Methylmalonyl-CoA => (R)-Methylmalonyl-CoA. Reaction R02765 (mce), as in step 2 of module M00741.
14. (R)-Methylmalonyl-CoA => Succinyl-CoA. Reaction R00833 (scpA, H9L21_13070), as in step 3 of module M00741.

Formaldehyde assimilation, serine pathway (module M00346, partly present)
1. Glycine => L-Serine. 5,10-Methylenetetrahydrofolate + Glycine + H2O <=> Tetrahydrofolate + L-Serine (R00945, EC 2.1.2.1). Catalysed by glycine hydroxymethyltransferase: H9L21_00205.
2. L-Serine => Hydroxypyruvate. Reaction R00588. No gene is listed for this step.
3. Hydroxypyruvate => D-Glycerate. Reaction R01388. No gene is listed for this step.
4. D-Glycerate => 2-Phospho-D-glycerate. Reaction R08572. No gene is listed for this step.
5. 2-Phospho-D-glycerate <=> Phosphoenolpyruvate. Reaction R00658 (eno), as in step 9 of module M00001.
6. Phosphoenolpyruvate => Oxaloacetate. Orthophosphate + Oxaloacetate <=> H2O + Phosphoenolpyruvate + CO2 (R00345, EC 4.1.1.31). Catalysed by phosphoenolpyruvate carboxylase: ppc (H9L21_13840).
7. Oxaloacetate <=> (S)-Malate. Reaction R00342 (H9L21_12935), as in step 10 of module M00009.
8. (S)-Malate => L-Malyl-CoA. Reaction R01256. No gene is listed for this step.
9. L-Malyl-CoA <=> Glyoxylate. Reaction R00473 (H9L21_04165), as in step 14 of module M00376.
10. Glyoxylate => Glycine. Reaction R00588. No gene is listed for this step.

Further reactions
Crotonoyl-CoA <=> (S)-3-Hydroxybutanoyl-CoA. (S)-3-Hydroxybutanoyl-CoA <=> Crotonoyl-CoA + H2O (R03026, EC 4.2.1.17). Catalysed by 3-hydroxyacyl-CoA dehydrogenase / enoyl-CoA hydratase / 3-hydroxybutyryl-CoA epimerase: H9L21_14665.
(S)-3-Hydroxybutanoyl-CoA <=> Acetoacetyl-CoA. (S)-3-Hydroxybutanoyl-CoA + NAD+ <=> Acetoacetyl-CoA + NADH + H+ (R01975, EC 1.1.1.35). Catalysed by 3-hydroxyacyl-CoA dehydrogenase / enoyl-CoA hydratase / 3-hydroxybutyryl-CoA epimerase: H9L21_14665.
Hydrogen peroxide => Oxygen. 2 Hydrogen peroxide <=> Oxygen + 2 H2O (R00009, EC 1.11.1.6). Catalysed by catalase: H9L21_11050.
(S)-Malate <=> Pyruvate. (S)-Malate + NAD+ <=> Pyruvate + CO2 + NADH + H+ (R00214, EC 1.1.1.38). Catalysed by malate dehydrogenase (oxaloacetate-decarboxylating): H9L21_10625.
Acetate => Acetyl-CoA. ATP + Acetate + CoA <=> AMP + Diphosphate + Acetyl-CoA (R00235, EC 6.2.1.1). Catalysed by acetyl-CoA synthetase: acs (H9L21_00445), H9L21_11730.
10-Formyltetrahydrofolate => 5,10-Methenyltetrahydrofolate. 5,10-Methenyltetrahydrofolate + H2O <=> 10-Formyltetrahydrofolate + H+ (R01655, EC 3.5.4.9). Catalysed by methylenetetrahydrofolate dehydrogenase (NADP+) / methenyltetrahydrofolate cyclohydrolase: H9L21_12925.
5,10-Methenyltetrahydrofolate => 5,10-Methylenetetrahydrofolate. 5,10-Methylenetetrahydrofolate + NADP+ <=> 5,10-Methenyltetrahydrofolate + NADPH (R01220, EC 1.5.1.5). Catalysed by methylenetetrahydrofolate dehydrogenase (NADP+) / methenyltetrahydrofolate cyclohydrolase: H9L21_12925.
5,10-Methylenetetrahydrofolate => 5-Methyltetrahydrofolate. 5-Methyltetrahydrofolate + NAD+ <=> 5,10-Methylenetetrahydrofolate + NADH + H+ (R07168, EC 1.5.1.54). Catalysed by methylenetetrahydrofolate reductase (NADH): metF (H9L21_05950).
Propanoyl-CoA => Propenoyl-CoA. Propanoyl-CoA + Oxygen <=> Propenoyl-CoA + Hydrogen peroxide (R12356, EC 1.3.3.6). Catalysed by acyl-CoA oxidase: H9L21_13630.
Glycerone => Glycerone phosphate. ATP + Glycerone <=> ADP + Glycerone phosphate (R01011, EC 2.7.1.29). Catalysed by triose/dihydroxyacetone kinase / FAD-AMP lyase (cyclizing): H9L21_03915.
O-Acetyl-L-serine + Hydrogen sulfide => L-Cysteine. O-Acetyl-L-serine + Hydrogen sulfide <=> L-Cysteine + Acetate (R00897, EC 2.5.1.47). Catalysed by cysteine synthase: H9L21_02010.
D-Ribose 5-phosphate <=> 5-Phospho-alpha-D-ribose 1-diphosphate. ATP + D-Ribose 5-phosphate <=> AMP + 5-Phospho-alpha-D-ribose 1-diphosphate (R01049, EC 2.7.6.1). Catalysed by ribose-phosphate pyrophosphokinase: H9L21_03230, prs (H9L21_11940).
(Z)-But-2-ene-1,2,3-tricarboxylate <=> (2S,3R)-3-Hydroxybutane-1,2,3-tricarboxylate. (2S,3R)-3-Hydroxybutane-1,2,3-tricarboxylate <=> (Z)-But-2-ene-1,2,3-tricarboxylate + H2O (R04425, EC 4.2.1.99). Catalysed by aconitate hydratase A / 2-methylisocitrate dehydratase: acnA.
Pyruvate => Acetyl-CoA. Pyruvate + CoA + NAD+ <=> Acetyl-CoA + CO2 + NADH + H+ (R00209, EC 1.2.1.104). Catalysed by pyruvate dehydrogenase E1 component: aceE (H9L21_05400); dihydrolipoyl dehydrogenase: lpdA; pyruvate dehydrogenase E2 component (dihydrolipoyllysine-residue acetyltransferase): sucB (H9L21_05730).
Butanoyl-CoA => Crotonoyl-CoA. Butanoyl-CoA + FAD <=> FADH2 + Crotonoyl-CoA (R01175, EC 1.3.3.6). Catalysed by acyl-CoA oxidase: H9L21_13630.
Crotonoyl-CoA => Butanoyl-CoA. Butanoyl-CoA + NADP+ <=> Crotonoyl-CoA + NADPH + H+ (R09738, EC 1.3.1.86). Catalysed by crotonyl-CoA reductase: ccrA (H9L21_10350).
(S)-3-Hydroxybutanoyl-CoA <=> Acetoacetyl-CoA. (S)-3-Hydroxybutanoyl-CoA + NADP+ <=> Acetoacetyl-CoA + NADPH + H+ (R01976, EC 1.1.1.157). Catalysed by 3-hydroxybutyryl-CoA dehydrogenase: H9L21_10370, H9L21_13810.
2-Oxoglutarate => Succinyl-CoA. 2-Oxoglutarate + CoA + NAD+ <=> Succinyl-CoA + CO2 + NADH + H+ (R08549, EC 1.2.1.105). Catalysed by dihydrolipoyl dehydrogenase: lpdA; multifunctional 2-oxoglutarate metabolism enzyme: H9L21_10605.
alpha-D-Glucose 6-phosphate <=> beta-D-Fructose 6-phosphate (R02740, EC 5.3.1.9). Catalysed by glucose-6-phosphate isomerase: H9L21_08610.
L-Serine => Ammonia + Pyruvate. L-Serine <=> Pyruvate + Ammonia (R00220, EC 4.3.1.19). Catalysed by threonine dehydratase: H9L21_03475.
D-Gluconic acid => 6-Phospho-D-gluconate. ATP + D-Gluconic acid <=> ADP + 6-Phospho-D-gluconate (R01737, EC 2.7.1.12). Catalysed by gluconokinase: H9L21_07540.
Links beta-D-Glucose and D-Glucono-1,5-lactone. beta-D-Glucose + NAD+ <=> D-Glucono-1,5-lactone + NADH + H+ (R01520, EC 1.1.1.47). Catalysed by glucose 1-dehydrogenase: H9L21_11700.
Links beta-D-Glucose and D-Glucono-1,5-lactone. beta-D-Glucose + NADP+ <=> D-Glucono-1,5-lactone + NADPH + H+ (R01521, EC 1.1.1.47). Catalysed by glucose 1-dehydrogenase: H9L21_11700.

Modules complete in this genome
Serine biosynthesis, glycerate-3P => serine (M00020)
Citrate cycle, first carbon oxidation, oxaloacetate => 2-oxoglutarate (M00010)
Citrate cycle, second carbon oxidation, 2-oxoglutarate => oxaloacetate (M00011)
Glycolysis, core module involving three-carbon compounds (M00002)
Pentose phosphate pathway (Pentose phosphate cycle) (M00004)
PRPP biosynthesis, ribose-5P => PRPP (M00005)
Pentose phosphate pathway, oxidative phase, glucose-6P => ribulose-5P (M00006)
Glycolysis (Embden-Meyerhof pathway), glucose => pyruvate (M00001)
Pentose phosphate pathway, non-oxidative phase, fructose-6P => ribose-5P (M00007)
Citrate cycle (TCA cycle, Krebs cycle) (M00009)
Propanoyl-CoA metabolism, propanoyl-CoA => succinyl-CoA (M00741)
Glycine cleavage system (M00621)
CAM (Crassulacean acid metabolism), dark (M00168)
Pyruvate oxidation, pyruvate => acetyl-CoA (M00307)
